Sulfur metabolism in an organism or community that the file does not name
Subsystem of 6D02 (sirno/niche_expansion_data), a genome-scale metabolic model of an organism or community that the file does not name. It holds 4 reactions and 3 genes.
The model file names no subsystems; reactions are grouped by the subsystem or pathway that their identifiers have in BiGG, VMH, KEGG or MetaCyc, so a group may be only a fragment of its pathway.

- Reduced FMN + O2 + Taurine -> Aminoacetaldehyde + FMN + H+ + H2O + Sulfite in the cytosol. FMNH2 dependent monooxygenase, no gene assigned.
- Aminoacetaldehyde + H2O + Nicotinamide adenine dinucleotide -> Glycine + 2 H+ + Nicotinamide adenine dinucleotide - reduced in the cytosol. Aminoacetaldehyde oxidation, encoded by SEED_fig_226_8_peg_2459.
- 5 H+ + 3 Nicotinamide adenine dinucleotide phosphate - reduced + Sulfite -> 3 H2O + Hydrogen sulfide + 3 Nicotinamide adenine dinucleotide phosphate in the cytosol. Sulfite reductase (NADPH2) (EC 1.8.1.2), encoded by SEED_fig_226_8_peg_884 or (SEED_fig_226_8_peg_884 and SEED_fig_226_8_peg_885).
- 3 Menaquinol 8 [cytosol] + 2 H+ [periplasm] + Sulfite [periplasm] -> 3 Menaquinone 8 [cytosol] + 3 H2O [periplasm] + Hydrogen sulfide [periplasm]. Sulfite reductase (menaquinol) periplasmic, no gene assigned.